Thiamine metabolism in an organism or community that the file does not name
Subsystem of gel_reference_model (margu2/iGEL604-GEM), a genome-scale metabolic model of an organism or community that the file does not name. It holds 11 reactions and 12 genes.

- Pyruvate + D-Glyceraldehyde 3-phosphate <-> CO2 + 1-Deoxy-D-xylulose 5-phosphate in the system. 1-Deoxy-D-xylulose-5-phosphate pyruvate-lyase (carboxylating) (EC 2.2.1.7), encoded by IB49_03750. Included by getKEGGModelForOrganism (without HMMs)
- 1-Deoxy-D-xylulose 5-phosphate + Iminoglycine + Thiocarboxy-[sulfur-carrier protein] <-> 2 H2O + Sulfur-carrier protein + 2-[(2R,5Z)-2-Carboxy-4-methylthiazol-5(2H)-ylidene]ethyl phosphate in the system. 1-deoxy-D-xylulose 5-phosphate:thiol sulfurtransferase (EC 2.8.1.10), encoded by IB49_13400. Included by getKEGGModelForOrganism (without HMMs)
- 2-[(2R,5Z)-2-Carboxy-4-methylthiazol-5(2H)-ylidene]ethyl phosphate <-> 2-(2-Carboxy-4-methylthiazol-5-yl)ethyl phosphate in the system. 2-(2-carboxy-4-methylthiazol-5-yl)ethyl phosphate isomerase (EC 5.3.99.10), encoded by IB49_13385. Included by getKEGGModelForOrganism (without HMMs)
- L-Cysteine + [Enzyme]-cysteine <-> L-Alanine + [Enzyme]-S-sulfanylcysteine in the system. L-cysteine:[enzyme]-cysteine sulfurtransferase (EC 2.8.1.7), encoded by IB49_04685 or IB49_04870 or IB49_05840. Included by getKEGGModelForOrganism (without HMMs)
- H2O + 4-Amino-5-aminomethyl-2-methylpyrimidine <-> Ammonia + 4-Amino-5-hydroxymethyl-2-methylpyrimidine in the system. 4-amino-5-aminomethyl-2-methylpyrimidine aminohydrolase (EC 3.5.99.2, 3.5.99.-), encoded by IB49_13365. Included by getKEGGModelForOrganism (without HMMs)
- H2O + Thiamine <-> H+ + 4-Amino-5-hydroxymethyl-2-methylpyrimidine + 5-(2-Hydroxyethyl)-4-methylthiazole in the system. Thiamin hydrolase (EC 3.5.99.2), encoded by IB49_13365. Included by getKEGGModelForOrganism (without HMMs)
- ATP + 5-(2-Hydroxyethyl)-4-methylthiazole <-> ADP + 4-Methyl-5-(2-phosphooxyethyl)thiazole in the system. ATP:4-methyl-5-(2-hydroxyethyl)-thiazole 2-phosphotransferase (EC 2.7.1.50), encoded by IB49_17895. Included by getKEGGModelForOrganism (without HMMs)
- H2O + Thiamin diphosphate <-> Orthophosphate + Thiamin monophosphate in the system. Thiamin diphosphate phosphohydrolase (EC 3.6.1.15, 3.6.1.-), encoded by IB49_16115. Included by getKEGGModelForOrganism (without HMMs)
- H2O + Thiamin monophosphate <-> Orthophosphate + Thiamine in the system. thiamin monophosphate phosphohydrolase (EC 3.1.3.1, 3.1.3.2, 3.1.3.100), encoded by IB49_05390 or IB49_16115. Included by getKEGGModelForOrganism (without HMMs)
- ATP + Thiamine <-> AMP + Thiamin diphosphate in the system. ATP:thiamine diphosphotransferase (EC 2.7.6.2), encoded by IB49_16125. Included by getKEGGModelForOrganism (without HMMs)
- ADP + Thiamin diphosphate <-> AMP + Thiamin triphosphate in the system. ADP:thiamin-diphosphate phosphotransferase (EC 2.7.4.3), encoded by IB49_10930. Included by getKEGGModelForOrganism (without HMMs)